iCHOv1 (SBRG/bigg_models_data): TRANSPORT, EXTRACELLULAR (part 1 of 9)
Organism: an organism or community that the file does not name
1433 reactions and 226 genes.

1. glucuronidated compound transport
   H2O [cytosol] + ATP(4-) [cytosol] + 5alpha-Dihydrotestosterone glucuronide [cytosol] => H+ [cytosol] + ADP(3-) [cytosol] + phosphate [cytosol] + 5alpha-Dihydrotestosterone glucuronide [extracellular space]
   Genes: 100689208

2. 5-hydroxy-L-tryptophan secretion via secretory vesicle (ATP driven)
   2 H2O [cytosol] + 2 ATP(4-) [cytosol] + 3 5-hydroxy-L-tryptophan [cytosol] => 2 H+ [cytosol] + 2 ADP(3-) [cytosol] + 2 phosphate [cytosol] + 3 5-hydroxy-L-tryptophan [extracellular space]
   Genes: (100774860) or (100755842)

3. adenine reversible transport, cytosol
   adenine [extracellular space] <=> adenine [cytosol]
   Genes: (100761966) or (100754792)

4. ADPribose transport
   ADPribose [extracellular space] => ADPribose [cytosol]
   Genes: 100773187

5. glucuronidated compound transport
   H2O [cytosol] + ATP(4-) [cytosol] + 3alpha-hydroxy-5beta-androstan-17-one 3-glucosiduronic acid [cytosol] => H+ [cytosol] + ADP(3-) [cytosol] + phosphate [cytosol] + 3alpha-hydroxy-5beta-androstan-17-one 3-glucosiduronic acid [extracellular space]
   Genes: 100689208

6. Cys-Gly transport in via proton symport
   2 H+ [extracellular space] + L-cysteinylglycine [extracellular space] => 2 H+ [cytosol] + L-cysteinylglycine [cytosol]
   Genes: 100766001

7. hydrolysis of cholesterol ester by cholesterol esterase, EC 3.1.1.13
   cholesterol ester + H2O => H+ + cholesterol + R total  (extracellular space)
   Genes: 100759060

8. RTOTAL transport
   R total [extracellular space] <=> R total [cytosol]

9. Choline uniport
   Choline [extracellular space] <=> Choline [cytosol]
   Genes: (100761164) or (100755796) or (100762019)

10. choline, sodium cotransport
   Sodium (1+) [extracellular space] + Choline [extracellular space] <=> Sodium (1+) [cytosol] + Choline [cytosol]
   Genes: 100764885

11. bicarbonate transport (Na/HCO3 1:2 cotransport)
   Sodium (1+) [extracellular space] + 2 Bicarbonate [extracellular space] <=> 2 Bicarbonate [cytosol] + Sodium (1+) [cytosol]
   Genes: (100763623) or (100771517)

12. 3HCO3 NAt
   Sodium (1+) [extracellular space] + 3 Bicarbonate [extracellular space] <=> 3 Bicarbonate [cytosol] + Sodium (1+) [cytosol]
   Genes: 100763623

13. bilirubin beta-diglucuronide transport via bicarbonate countertransport
   Bicarbonate [cytosol] + bis(beta-glucosyluronate)bilirubin [extracellular space] <=> Bicarbonate [extracellular space] + bis(beta-glucosyluronate)bilirubin [cytosol]
   Genes: 100774298

14. bilirubin beta-diglucuronide transport MDR
   H2O [cytosol] + ATP(4-) [cytosol] + bis(beta-glucosyluronate)bilirubin [cytosol] => H+ [cytosol] + ADP(3-) [cytosol] + phosphate [cytosol] + bis(beta-glucosyluronate)bilirubin [extracellular space]
   Genes: (100689220) or (100689208)

15. Resistance-Nodulation-Cell Division (RND) TCDB:2.A.60.1.5
   Bicarbonate [cytosol] + bis(beta-glucosyluronate)bilirubin [extracellular space] + Reduced glutathione [cytosol] <=> Bicarbonate [extracellular space] + bis(beta-glucosyluronate)bilirubin [cytosol] + Reduced glutathione [extracellular space]

16. Resistance-Nodulation-Cell Division (RND) TCDB:2.A.60.1.5
   Bicarbonate [cytosol] + bis(beta-glucosyluronate)bilirubin [extracellular space] + glutathionyl-leuc4 [cytosol] <=> Bicarbonate [extracellular space] + bis(beta-glucosyluronate)bilirubin [cytosol] + glutathionyl-leuc4 [extracellular space]

17. Resistance-Nodulation-Cell Division (RND) TCDB:2.A.60.1.5
   Bicarbonate [cytosol] + 20-Hydroxyeicosatetraenoic acid;20-HETE [extracellular space] + glutathionyl-leuc4 [cytosol] <=> Bicarbonate [extracellular space] + 20-Hydroxyeicosatetraenoic acid;20-HETE [cytosol] + glutathionyl-leuc4 [extracellular space]

18. Resistance-Nodulation-Cell Division (RND) TCDB:2.A.60.1.14
   Bicarbonate [cytosol] + Cholate [extracellular space] + glutathionyl-leuc4 [cytosol] <=> Bicarbonate [extracellular space] + Cholate [cytosol] + glutathionyl-leuc4 [extracellular space]

19. Resistance-Nodulation-Cell Division (RND) TCDB:2.A.60.1.14
   Bicarbonate [cytosol] + glycocholic acid [extracellular space] + glutathionyl-leuc4 [cytosol] <=> Bicarbonate [extracellular space] + glycocholic acid [cytosol] + glutathionyl-leuc4 [extracellular space]

20. Resistance-Nodulation-Cell Division (RND) TCDB:2.A.60.1.14
   Bicarbonate [cytosol] + glutathionyl-leuc4 [cytosol] + chenodeoxycholate [extracellular space] <=> Bicarbonate [extracellular space] + chenodeoxycholate [cytosol] + glutathionyl-leuc4 [extracellular space]

21. ATP-binding Cassette (ABC) TCDB:3.A.1.208.2
   H2O [cytosol] + ATP(4-) [cytosol] + chenodeoxycholate [cytosol] => H+ [cytosol] + ADP(3-) [cytosol] + phosphate [cytosol] + chenodeoxycholate [extracellular space]

22. Glycoside-Pentoside-Hexuronide (GPH):Cation Symporter TCDB:2.A.28.1.1
   2 Sodium (1+) [extracellular space] + chenodeoxycholate [extracellular space] => 2 Sodium (1+) [cytosol] + chenodeoxycholate [cytosol]

23. Resistance-Nodulation-Cell Division (RND) TCDB:2.A.60.1.14
   Bicarbonate [cytosol] + S-glutathionyl-2-4-dinitrobenzene [cytosol] + chenodeoxycholate [extracellular space] <=> Bicarbonate [extracellular space] + chenodeoxycholate [cytosol] + S-glutathionyl-2-4-dinitrobenzene [extracellular space]

24. Resistance-Nodulation-Cell Division (RND) TCDB:2.A.60.1.14
   Bicarbonate [cytosol] + S-glutathionyl-ethacrynic-acid [cytosol] + chenodeoxycholate [extracellular space] <=> Bicarbonate [extracellular space] + chenodeoxycholate [cytosol] + S-glutathionyl-ethacrynic-acid [extracellular space]

25. Resistance-Nodulation-Cell Division (RND) TCDB:2.A.60.1.5
   Bicarbonate [cytosol] + 20-Hydroxyeicosatetraenoic acid;20-HETE [extracellular space] + S-glutathionyl-ethacrynic-acid [cytosol] <=> Bicarbonate [extracellular space] + 20-Hydroxyeicosatetraenoic acid;20-HETE [cytosol] + S-glutathionyl-ethacrynic-acid [extracellular space]

26. Resistance-Nodulation-Cell Division (RND) TCDB:2.A.60.1.14
   Bicarbonate [cytosol] + Cholate [extracellular space] + S-glutathionyl-ethacrynic-acid [cytosol] <=> Bicarbonate [extracellular space] + Cholate [cytosol] + S-glutathionyl-ethacrynic-acid [extracellular space]

27. Resistance-Nodulation-Cell Division (RND) TCDB:2.A.60.1.14
   Bicarbonate [cytosol] + glycocholic acid [extracellular space] + S-glutathionyl-ethacrynic-acid [cytosol] <=> Bicarbonate [extracellular space] + glycocholic acid [cytosol] + S-glutathionyl-ethacrynic-acid [extracellular space]

28. Resistance-Nodulation-Cell Division (RND) TCDB:2.A.60.1.14
   Bicarbonate [cytosol] + taurocholic acid [extracellular space] + S-glutathionyl-ethacrynic-acid [cytosol] <=> Bicarbonate [extracellular space] + taurocholic acid [cytosol] + S-glutathionyl-ethacrynic-acid [extracellular space]

29. Resistance-Nodulation-Cell Division (RND) TCDB:2.A.60.1.14
   Bicarbonate [cytosol] + S-glutathionyl-ethacrynic-acid [cytosol] + taurochenodeoxycholic acid [extracellular space] <=> Bicarbonate [extracellular space] + taurochenodeoxycholic acid [cytosol] + S-glutathionyl-ethacrynic-acid [extracellular space]

30. Resistance-Nodulation-Cell Division (RND) TCDB:2.A.60.1.14
   Bicarbonate [cytosol] + S-glutathionyl-ethacrynic-acid [cytosol] + lithocholate [extracellular space] <=> Bicarbonate [extracellular space] + S-glutathionyl-ethacrynic-acid [extracellular space] + lithocholate [cytosol]

31. Resistance-Nodulation-Cell Division (RND) TCDB:2.A.60.1.14
   Bicarbonate [cytosol] + Reduced glutathione [cytosol] + lithocholate [extracellular space] <=> Bicarbonate [extracellular space] + Reduced glutathione [extracellular space] + lithocholate [cytosol]

32. Resistance-Nodulation-Cell Division (RND) TCDB:2.A.60.1.14
   Bicarbonate [cytosol] + glutathionyl-leuc4 [cytosol] + lithocholate [extracellular space] <=> Bicarbonate [extracellular space] + glutathionyl-leuc4 [extracellular space] + lithocholate [cytosol]

33. Resistance-Nodulation-Cell Division (RND) TCDB:2.A.60.1.14
   Bicarbonate [cytosol] + S-glutathionyl-2-4-dinitrobenzene [cytosol] + lithocholate [extracellular space] <=> Bicarbonate [extracellular space] + S-glutathionyl-2-4-dinitrobenzene [extracellular space] + lithocholate [cytosol]

34. Resistance-Nodulation-Cell Division (RND) TCDB:2.A.60.1.5
   Bicarbonate [cytosol] + 20-Hydroxyeicosatetraenoic acid;20-HETE [extracellular space] + S-glutathionyl-2-4-dinitrobenzene [cytosol] <=> Bicarbonate [extracellular space] + 20-Hydroxyeicosatetraenoic acid;20-HETE [cytosol] + S-glutathionyl-2-4-dinitrobenzene [extracellular space]

35. Resistance-Nodulation-Cell Division (RND) TCDB:2.A.60.1.14
   Bicarbonate [cytosol] + Cholate [extracellular space] + S-glutathionyl-2-4-dinitrobenzene [cytosol] <=> Bicarbonate [extracellular space] + Cholate [cytosol] + S-glutathionyl-2-4-dinitrobenzene [extracellular space]

36. Resistance-Nodulation-Cell Division (RND) TCDB:2.A.60.1.14
   Bicarbonate [cytosol] + glycocholic acid [extracellular space] + S-glutathionyl-2-4-dinitrobenzene [cytosol] <=> Bicarbonate [extracellular space] + glycocholic acid [cytosol] + S-glutathionyl-2-4-dinitrobenzene [extracellular space]

37. Resistance-Nodulation-Cell Division (RND) TCDB:2.A.60.1.14
   Bicarbonate [cytosol] + taurocholic acid [extracellular space] + S-glutathionyl-2-4-dinitrobenzene [cytosol] <=> Bicarbonate [extracellular space] + taurocholic acid [cytosol] + S-glutathionyl-2-4-dinitrobenzene [extracellular space]

38. Resistance-Nodulation-Cell Division (RND) TCDB:2.A.60.1.14
   Bicarbonate [cytosol] + S-glutathionyl-2-4-dinitrobenzene [cytosol] + taurochenodeoxycholic acid [extracellular space] <=> Bicarbonate [extracellular space] + taurochenodeoxycholic acid [cytosol] + S-glutathionyl-2-4-dinitrobenzene [extracellular space]

39. Resistance-Nodulation-Cell Division (RND) TCDB:2.A.60.1.14
   Bicarbonate [cytosol] + S-glutathionyl-2-4-dinitrobenzene [cytosol] + taurolithocholate [extracellular space] <=> Bicarbonate [extracellular space] + S-glutathionyl-2-4-dinitrobenzene [extracellular space] + taurolithocholate [cytosol]

40. Resistance-Nodulation-Cell Division (RND) TCDB:2.A.60.1.14
   Bicarbonate [cytosol] + Reduced glutathione [cytosol] + taurolithocholate [extracellular space] <=> Bicarbonate [extracellular space] + Reduced glutathione [extracellular space] + taurolithocholate [cytosol]

41. Resistance-Nodulation-Cell Division (RND) TCDB:2.A.60.1.14
   Bicarbonate [cytosol] + glutathionyl-leuc4 [cytosol] + taurolithocholate [extracellular space] <=> Bicarbonate [extracellular space] + glutathionyl-leuc4 [extracellular space] + taurolithocholate [cytosol]

42. Resistance-Nodulation-Cell Division (RND) TCDB:2.A.60.1.14
   Bicarbonate [cytosol] + S-glutathionyl-ethacrynic-acid [cytosol] + taurolithocholate [extracellular space] <=> Bicarbonate [extracellular space] + S-glutathionyl-ethacrynic-acid [extracellular space] + taurolithocholate [cytosol]

43. Resistance-Nodulation-Cell Division (RND) TCDB:2.A.60.1.14
   Bicarbonate [cytosol] + S-glutathionyl-ethacrynic-acid [cytosol] + glycolithocholate [extracellular space] <=> Bicarbonate [extracellular space] + S-glutathionyl-ethacrynic-acid [extracellular space] + glycolithocholate [cytosol]

44. Resistance-Nodulation-Cell Division (RND) TCDB:2.A.60.1.14
   Bicarbonate [cytosol] + Reduced glutathione [cytosol] + glycolithocholate [extracellular space] <=> Bicarbonate [extracellular space] + Reduced glutathione [extracellular space] + glycolithocholate [cytosol]

45. Resistance-Nodulation-Cell Division (RND) TCDB:2.A.60.1.14
   Bicarbonate [cytosol] + glutathionyl-leuc4 [cytosol] + glycolithocholate [extracellular space] <=> Bicarbonate [extracellular space] + glutathionyl-leuc4 [extracellular space] + glycolithocholate [cytosol]

46. Resistance-Nodulation-Cell Division (RND) TCDB:2.A.60.1.14
   Bicarbonate [cytosol] + S-glutathionyl-2-4-dinitrobenzene [cytosol] + glycolithocholate [extracellular space] <=> Bicarbonate [extracellular space] + S-glutathionyl-2-4-dinitrobenzene [extracellular space] + glycolithocholate [cytosol]

47. Resistance-Nodulation-Cell Division (RND) TCDB:2.A.60.1.14
   Bicarbonate [cytosol] + S-glutathionyl-2-4-dinitrobenzene [cytosol] + ursodeoxycholate [extracellular space] <=> Bicarbonate [extracellular space] + S-glutathionyl-2-4-dinitrobenzene [extracellular space] + ursodeoxycholate [cytosol]

48. Resistance-Nodulation-Cell Division (RND) TCDB:2.A.60.1.14
   Bicarbonate [cytosol] + Reduced glutathione [cytosol] + ursodeoxycholate [extracellular space] <=> Bicarbonate [extracellular space] + Reduced glutathione [extracellular space] + ursodeoxycholate [cytosol]

49. Resistance-Nodulation-Cell Division (RND) TCDB:2.A.60.1.14
   Bicarbonate [cytosol] + glutathionyl-leuc4 [cytosol] + ursodeoxycholate [extracellular space] <=> Bicarbonate [extracellular space] + glutathionyl-leuc4 [extracellular space] + ursodeoxycholate [cytosol]

50. Resistance-Nodulation-Cell Division (RND) TCDB:2.A.60.1.14
   Bicarbonate [cytosol] + S-glutathionyl-ethacrynic-acid [cytosol] + ursodeoxycholate [extracellular space] <=> Bicarbonate [extracellular space] + S-glutathionyl-ethacrynic-acid [extracellular space] + ursodeoxycholate [cytosol]

51. Resistance-Nodulation-Cell Division (RND) TCDB:2.A.60.1.14
   Bicarbonate [cytosol] + S-glutathionyl-ethacrynic-acid [cytosol] + tauroursodeoxycholate [extracellular space] <=> Bicarbonate [extracellular space] + S-glutathionyl-ethacrynic-acid [extracellular space] + tauroursodeoxycholate [cytosol]

52. Resistance-Nodulation-Cell Division (RND) TCDB:2.A.60.1.14
   Bicarbonate [cytosol] + Reduced glutathione [cytosol] + tauroursodeoxycholate [extracellular space] <=> Bicarbonate [extracellular space] + Reduced glutathione [extracellular space] + tauroursodeoxycholate [cytosol]

53. Resistance-Nodulation-Cell Division (RND) TCDB:2.A.60.1.14
   Bicarbonate [cytosol] + glutathionyl-leuc4 [cytosol] + tauroursodeoxycholate [extracellular space] <=> Bicarbonate [extracellular space] + glutathionyl-leuc4 [extracellular space] + tauroursodeoxycholate [cytosol]

54. Resistance-Nodulation-Cell Division (RND) TCDB:2.A.60.1.14
   Bicarbonate [cytosol] + S-glutathionyl-2-4-dinitrobenzene [cytosol] + tauroursodeoxycholate [extracellular space] <=> Bicarbonate [extracellular space] + S-glutathionyl-2-4-dinitrobenzene [extracellular space] + tauroursodeoxycholate [cytosol]

55. Resistance-Nodulation-Cell Division (RND) TCDB:2.A.60.1.14
   Bicarbonate [cytosol] + S-glutathionyl-2-4-dinitrobenzene [cytosol] + glycoursodeoxycholate [extracellular space] <=> Bicarbonate [extracellular space] + S-glutathionyl-2-4-dinitrobenzene [extracellular space] + glycoursodeoxycholate [cytosol]

56. Resistance-Nodulation-Cell Division (RND) TCDB:2.A.60.1.14
   Bicarbonate [cytosol] + Reduced glutathione [cytosol] + glycoursodeoxycholate [extracellular space] <=> Bicarbonate [extracellular space] + Reduced glutathione [extracellular space] + glycoursodeoxycholate [cytosol]

57. Resistance-Nodulation-Cell Division (RND) TCDB:2.A.60.1.14
   Bicarbonate [cytosol] + glutathionyl-leuc4 [cytosol] + glycoursodeoxycholate [extracellular space] <=> Bicarbonate [extracellular space] + glutathionyl-leuc4 [extracellular space] + glycoursodeoxycholate [cytosol]

58. Resistance-Nodulation-Cell Division (RND) TCDB:2.A.60.1.14
   Bicarbonate [cytosol] + S-glutathionyl-ethacrynic-acid [cytosol] + glycoursodeoxycholate [extracellular space] <=> Bicarbonate [extracellular space] + S-glutathionyl-ethacrynic-acid [extracellular space] + glycoursodeoxycholate [cytosol]

59. Resistance-Nodulation-Cell Division (RND) TCDB:2.A.60.1.14
   Bicarbonate [cytosol] + S-glutathionyl-ethacrynic-acid [cytosol] + sulfoglycolithocholate(2-) [extracellular space] <=> Bicarbonate [extracellular space] + S-glutathionyl-ethacrynic-acid [extracellular space] + sulfoglycolithocholate(2-) [cytosol]

60. Resistance-Nodulation-Cell Division (RND) TCDB:2.A.60.1.14
   Bicarbonate [cytosol] + Reduced glutathione [cytosol] + sulfoglycolithocholate(2-) [extracellular space] <=> Bicarbonate [extracellular space] + Reduced glutathione [extracellular space] + sulfoglycolithocholate(2-) [cytosol]

61. Resistance-Nodulation-Cell Division (RND) TCDB:2.A.60.1.14
   Bicarbonate [cytosol] + glutathionyl-leuc4 [cytosol] + sulfoglycolithocholate(2-) [extracellular space] <=> Bicarbonate [extracellular space] + glutathionyl-leuc4 [extracellular space] + sulfoglycolithocholate(2-) [cytosol]

62. Resistance-Nodulation-Cell Division (RND) TCDB:2.A.60.1.14
   Bicarbonate [cytosol] + S-glutathionyl-2-4-dinitrobenzene [cytosol] + sulfoglycolithocholate(2-) [extracellular space] <=> Bicarbonate [extracellular space] + S-glutathionyl-2-4-dinitrobenzene [extracellular space] + sulfoglycolithocholate(2-) [cytosol]

63. Resistance-Nodulation-Cell Division (RND) TCDB:2.A.60.1.14
   Bicarbonate [cytosol] + S-glutathionyl-2-4-dinitrobenzene [cytosol] + 2-[(4R)-4-[(1S,2S,5R,7R,10R,11S,14R,15R)-2,15-dimethyl-5-(sulfonatooxy)tetracyclo[8.7.0.0^{2,7}.0^{11,15}]heptadecan-14-yl]pentanamido]ethane-1-sulfonate [extracellular space] <=> Bicarbonate [extracellular space] + S-glutathionyl-2-4-dinitrobenzene [extracellular space] + 2-[(4R)-4-[(1S,2S,5R,7R,10R,11S,14R,15R)-2,15-dimethyl-5-(sulfonatooxy)tetracyclo[8.7.0.0^{2,7}.0^{11,15}]heptadecan-14-yl]pentanamido]ethane-1-sulfonate [cytosol]

64. Resistance-Nodulation-Cell Division (RND) TCDB:2.A.60.1.14
   Bicarbonate [cytosol] + Reduced glutathione [cytosol] + 2-[(4R)-4-[(1S,2S,5R,7R,10R,11S,14R,15R)-2,15-dimethyl-5-(sulfonatooxy)tetracyclo[8.7.0.0^{2,7}.0^{11,15}]heptadecan-14-yl]pentanamido]ethane-1-sulfonate [extracellular space] <=> Bicarbonate [extracellular space] + Reduced glutathione [extracellular space] + 2-[(4R)-4-[(1S,2S,5R,7R,10R,11S,14R,15R)-2,15-dimethyl-5-(sulfonatooxy)tetracyclo[8.7.0.0^{2,7}.0^{11,15}]heptadecan-14-yl]pentanamido]ethane-1-sulfonate [cytosol]

65. Resistance-Nodulation-Cell Division (RND) TCDB:2.A.60.1.14
   Bicarbonate [cytosol] + glutathionyl-leuc4 [cytosol] + 2-[(4R)-4-[(1S,2S,5R,7R,10R,11S,14R,15R)-2,15-dimethyl-5-(sulfonatooxy)tetracyclo[8.7.0.0^{2,7}.0^{11,15}]heptadecan-14-yl]pentanamido]ethane-1-sulfonate [extracellular space] <=> Bicarbonate [extracellular space] + glutathionyl-leuc4 [extracellular space] + 2-[(4R)-4-[(1S,2S,5R,7R,10R,11S,14R,15R)-2,15-dimethyl-5-(sulfonatooxy)tetracyclo[8.7.0.0^{2,7}.0^{11,15}]heptadecan-14-yl]pentanamido]ethane-1-sulfonate [cytosol]

66. Resistance-Nodulation-Cell Division (RND) TCDB:2.A.60.1.14
   Bicarbonate [cytosol] + S-glutathionyl-ethacrynic-acid [cytosol] + 2-[(4R)-4-[(1S,2S,5R,7R,10R,11S,14R,15R)-2,15-dimethyl-5-(sulfonatooxy)tetracyclo[8.7.0.0^{2,7}.0^{11,15}]heptadecan-14-yl]pentanamido]ethane-1-sulfonate [extracellular space] <=> Bicarbonate [extracellular space] + S-glutathionyl-ethacrynic-acid [extracellular space] + 2-[(4R)-4-[(1S,2S,5R,7R,10R,11S,14R,15R)-2,15-dimethyl-5-(sulfonatooxy)tetracyclo[8.7.0.0^{2,7}.0^{11,15}]heptadecan-14-yl]pentanamido]ethane-1-sulfonate [cytosol]

67. Resistance-Nodulation-Cell Division (RND) TCDB:2.A.60.1.14
   Bicarbonate [cytosol] + S-glutathionyl-ethacrynic-acid [cytosol] + sulfochenodeoxycholate [extracellular space] <=> Bicarbonate [extracellular space] + S-glutathionyl-ethacrynic-acid [extracellular space] + sulfochenodeoxycholate [cytosol]

68. Resistance-Nodulation-Cell Division (RND) TCDB:2.A.60.1.14
   Bicarbonate [cytosol] + bilirubin(2-) [extracellular space] + S-glutathionyl-ethacrynic-acid [cytosol] <=> Bicarbonate [extracellular space] + bilirubin(2-) [cytosol] + S-glutathionyl-ethacrynic-acid [extracellular space]

69. Resistance-Nodulation-Cell Division (RND) TCDB:2.A.60.1.14
   Bicarbonate [cytosol] + L-thyroxine [extracellular space] + S-glutathionyl-ethacrynic-acid [cytosol] <=> Bicarbonate [extracellular space] + L-thyroxine [cytosol] + S-glutathionyl-ethacrynic-acid [extracellular space]

70. Resistance-Nodulation-Cell Division (RND) TCDB:2.A.60.1.14
   Bicarbonate [cytosol] + 3,3',5-triiodo-L-thyronine [extracellular space] + S-glutathionyl-ethacrynic-acid [cytosol] <=> Bicarbonate [extracellular space] + 3,3',5-triiodo-L-thyronine [cytosol] + S-glutathionyl-ethacrynic-acid [extracellular space]

71. Resistance-Nodulation-Cell Division (RND) TCDB:2.A.60.1.14
   Bicarbonate [cytosol] + S-glutathionyl-ethacrynic-acid [cytosol] + reverse-triiodthyronine [extracellular space] <=> Bicarbonate [extracellular space] + S-glutathionyl-ethacrynic-acid [extracellular space] + reverse-triiodthyronine [cytosol]

72. Resistance-Nodulation-Cell Division (RND) TCDB:2.A.60.1.14
   Bicarbonate [cytosol] + Reduced glutathione [cytosol] + reverse-triiodthyronine [extracellular space] <=> Bicarbonate [extracellular space] + Reduced glutathione [extracellular space] + reverse-triiodthyronine [cytosol]

73. Resistance-Nodulation-Cell Division (RND) TCDB:2.A.60.1.14
   Bicarbonate [cytosol] + glutathionyl-leuc4 [cytosol] + reverse-triiodthyronine [extracellular space] <=> Bicarbonate [extracellular space] + glutathionyl-leuc4 [extracellular space] + reverse-triiodthyronine [cytosol]

74. Resistance-Nodulation-Cell Division (RND) TCDB:2.A.60.1.14
   Bicarbonate [cytosol] + S-glutathionyl-2-4-dinitrobenzene [cytosol] + reverse-triiodthyronine [extracellular space] <=> Bicarbonate [extracellular space] + S-glutathionyl-2-4-dinitrobenzene [extracellular space] + reverse-triiodthyronine [cytosol]

75. Organic anion transporter 5 Utilized transport
   reverse-triiodthyronine [extracellular space] <=> reverse-triiodthyronine [cytosol]

76. Resistance-Nodulation-Cell Division (RND) TCDB:2.A.60.1.14
   Bicarbonate [cytosol] + S-glutathionyl-2-4-dinitrobenzene [cytosol] + sulfochenodeoxycholate [extracellular space] <=> Bicarbonate [extracellular space] + S-glutathionyl-2-4-dinitrobenzene [extracellular space] + sulfochenodeoxycholate [cytosol]

77. Resistance-Nodulation-Cell Division (RND) TCDB:2.A.60.1.14
   Bicarbonate [cytosol] + bilirubin(2-) [extracellular space] + S-glutathionyl-2-4-dinitrobenzene [cytosol] <=> Bicarbonate [extracellular space] + bilirubin(2-) [cytosol] + S-glutathionyl-2-4-dinitrobenzene [extracellular space]

78. Resistance-Nodulation-Cell Division (RND) TCDB:2.A.60.1.14
   Bicarbonate [cytosol] + L-thyroxine [extracellular space] + S-glutathionyl-2-4-dinitrobenzene [cytosol] <=> Bicarbonate [extracellular space] + L-thyroxine [cytosol] + S-glutathionyl-2-4-dinitrobenzene [extracellular space]

79. Resistance-Nodulation-Cell Division (RND) TCDB:2.A.60.1.14
   Bicarbonate [cytosol] + 3,3',5-triiodo-L-thyronine [extracellular space] + S-glutathionyl-2-4-dinitrobenzene [cytosol] <=> Bicarbonate [extracellular space] + 3,3',5-triiodo-L-thyronine [cytosol] + S-glutathionyl-2-4-dinitrobenzene [extracellular space]

80. Resistance-Nodulation-Cell Division (RND) TCDB:2.A.60.1.14
   Bicarbonate [cytosol] + prostaglandin E2(1-) [extracellular space] + S-glutathionyl-2-4-dinitrobenzene [cytosol] <=> Bicarbonate [extracellular space] + prostaglandin E2(1-) [cytosol] + S-glutathionyl-2-4-dinitrobenzene [extracellular space]

81. Resistance-Nodulation-Cell Division (RND) TCDB:2.A.60.1.5
   Bicarbonate [cytosol] + arachidonate [extracellular space] + S-glutathionyl-2-4-dinitrobenzene [cytosol] <=> Bicarbonate [extracellular space] + arachidonate [cytosol] + S-glutathionyl-2-4-dinitrobenzene [extracellular space]

82. Resistance-Nodulation-Cell Division (RND) TCDB:2.A.60.1.5
   Bicarbonate [cytosol] + leukotriene C4(2-) [extracellular space] + S-glutathionyl-2-4-dinitrobenzene [cytosol] <=> Bicarbonate [extracellular space] + leukotriene C4(2-) [cytosol] + S-glutathionyl-2-4-dinitrobenzene [extracellular space]

83. Resistance-Nodulation-Cell Division (RND) TCDB:2.A.60.1.5
   Bicarbonate [cytosol] + estrone 3-sulfate(1-) [extracellular space] + S-glutathionyl-2-4-dinitrobenzene [cytosol] <=> Bicarbonate [extracellular space] + estrone 3-sulfate(1-) [cytosol] + S-glutathionyl-2-4-dinitrobenzene [extracellular space]

84. Resistance-Nodulation-Cell Division (RND) TCDB:2.A.60.1.5
   Bicarbonate [cytosol] + 3beta-hydroxyandrost-5-en-17-one 3-sulfate(1-) [extracellular space] + S-glutathionyl-2-4-dinitrobenzene [cytosol] <=> Bicarbonate [extracellular space] + 3beta-hydroxyandrost-5-en-17-one 3-sulfate(1-) [cytosol] + S-glutathionyl-2-4-dinitrobenzene [extracellular space]

85. Resistance-Nodulation-Cell Division (RND) TCDB:2.A.60.1.5
   Bicarbonate [cytosol] + bis(beta-glucosyluronate)bilirubin [extracellular space] + S-glutathionyl-2-4-dinitrobenzene [cytosol] <=> Bicarbonate [extracellular space] + bis(beta-glucosyluronate)bilirubin [cytosol] + S-glutathionyl-2-4-dinitrobenzene [extracellular space]

86. Resistance-Nodulation-Cell Division (RND) TCDB:2.A.60.1.5
   Bicarbonate [cytosol] + S-glutathionyl-2-4-dinitrobenzene [cytosol] + leukotriene D4(1-) [extracellular space] <=> Bicarbonate [extracellular space] + S-glutathionyl-2-4-dinitrobenzene [extracellular space] + leukotriene D4(1-) [cytosol]

87. Resistance-Nodulation-Cell Division (RND) TCDB:2.A.60.1.5
   Bicarbonate [cytosol] + S-glutathionyl-2-4-dinitrobenzene [cytosol] + thromboxane-b2 [extracellular space] <=> Bicarbonate [extracellular space] + S-glutathionyl-2-4-dinitrobenzene [extracellular space] + thromboxane-b2 [cytosol]

88. Resistance-Nodulation-Cell Division (RND) TCDB:2.A.60.1.5
   Bicarbonate [cytosol] + Reduced glutathione [cytosol] + thromboxane-b2 [extracellular space] <=> Bicarbonate [extracellular space] + Reduced glutathione [extracellular space] + thromboxane-b2 [cytosol]

89. Resistance-Nodulation-Cell Division (RND) TCDB:2.A.60.1.5
   Bicarbonate [cytosol] + glutathionyl-leuc4 [cytosol] + thromboxane-b2 [extracellular space] <=> Bicarbonate [extracellular space] + glutathionyl-leuc4 [extracellular space] + thromboxane-b2 [cytosol]

90. Resistance-Nodulation-Cell Division (RND) TCDB:2.A.60.1.5
   Bicarbonate [cytosol] + S-glutathionyl-ethacrynic-acid [cytosol] + thromboxane-b2 [extracellular space] <=> Bicarbonate [extracellular space] + S-glutathionyl-ethacrynic-acid [extracellular space] + thromboxane-b2 [cytosol]

91. Organic anion transporter 5 Utilized transport
   thromboxane-b2 [extracellular space] <=> thromboxane-b2 [cytosol]

92. Resistance-Nodulation-Cell Division (RND) TCDB:2.A.60.1.14
   Bicarbonate [cytosol] + prostaglandin E2(1-) [extracellular space] + S-glutathionyl-ethacrynic-acid [cytosol] <=> Bicarbonate [extracellular space] + prostaglandin E2(1-) [cytosol] + S-glutathionyl-ethacrynic-acid [extracellular space]

93. Resistance-Nodulation-Cell Division (RND) TCDB:2.A.60.1.5
   Bicarbonate [cytosol] + arachidonate [extracellular space] + S-glutathionyl-ethacrynic-acid [cytosol] <=> Bicarbonate [extracellular space] + arachidonate [cytosol] + S-glutathionyl-ethacrynic-acid [extracellular space]

94. Resistance-Nodulation-Cell Division (RND) TCDB:2.A.60.1.5
   Bicarbonate [cytosol] + leukotriene C4(2-) [extracellular space] + S-glutathionyl-ethacrynic-acid [cytosol] <=> Bicarbonate [extracellular space] + leukotriene C4(2-) [cytosol] + S-glutathionyl-ethacrynic-acid [extracellular space]

95. Resistance-Nodulation-Cell Division (RND) TCDB:2.A.60.1.5
   Bicarbonate [cytosol] + estrone 3-sulfate(1-) [extracellular space] + S-glutathionyl-ethacrynic-acid [cytosol] <=> Bicarbonate [extracellular space] + estrone 3-sulfate(1-) [cytosol] + S-glutathionyl-ethacrynic-acid [extracellular space]

96. Resistance-Nodulation-Cell Division (RND) TCDB:2.A.60.1.5
   Bicarbonate [cytosol] + 3beta-hydroxyandrost-5-en-17-one 3-sulfate(1-) [extracellular space] + S-glutathionyl-ethacrynic-acid [cytosol] <=> Bicarbonate [extracellular space] + 3beta-hydroxyandrost-5-en-17-one 3-sulfate(1-) [cytosol] + S-glutathionyl-ethacrynic-acid [extracellular space]

97. Resistance-Nodulation-Cell Division (RND) TCDB:2.A.60.1.5
   Bicarbonate [cytosol] + bis(beta-glucosyluronate)bilirubin [extracellular space] + S-glutathionyl-ethacrynic-acid [cytosol] <=> Bicarbonate [extracellular space] + bis(beta-glucosyluronate)bilirubin [cytosol] + S-glutathionyl-ethacrynic-acid [extracellular space]

98. Resistance-Nodulation-Cell Division (RND) TCDB:2.A.60.1.5
   Bicarbonate [cytosol] + S-glutathionyl-ethacrynic-acid [cytosol] + leukotriene D4(1-) [extracellular space] <=> Bicarbonate [extracellular space] + S-glutathionyl-ethacrynic-acid [extracellular space] + leukotriene D4(1-) [cytosol]

99. Resistance-Nodulation-Cell Division (RND) TCDB:2.A.60.1.5
   Bicarbonate [cytosol] + S-glutathionyl-ethacrynic-acid [cytosol] + leukotriene A4(1-) [extracellular space] <=> Bicarbonate [extracellular space] + leukotriene A4(1-) [cytosol] + S-glutathionyl-ethacrynic-acid [extracellular space]

100. Resistance-Nodulation-Cell Division (RND) TCDB:2.A.60.1.5
   Bicarbonate [cytosol] + S-glutathionyl-ethacrynic-acid [cytosol] + leukotriene B4(1-) [extracellular space] <=> Bicarbonate [extracellular space] + leukotriene B4(1-) [cytosol] + S-glutathionyl-ethacrynic-acid [extracellular space]

101. Resistance-Nodulation-Cell Division (RND) TCDB:2.A.60.1.5
   Bicarbonate [cytosol] + S-glutathionyl-ethacrynic-acid [cytosol] + leukotriene E4(1-) [extracellular space] <=> Bicarbonate [extracellular space] + leukotriene E4(1-) [cytosol] + S-glutathionyl-ethacrynic-acid [extracellular space]

102. Resistance-Nodulation-Cell Division (RND) TCDB:2.A.60.1.5
   Bicarbonate [cytosol] + S-glutathionyl-ethacrynic-acid [cytosol] + leukotriene F4 [extracellular space] <=> Bicarbonate [extracellular space] + leukotriene F4 [cytosol] + S-glutathionyl-ethacrynic-acid [extracellular space]

103. Resistance-Nodulation-Cell Division (RND) TCDB:2.A.60.1.5
   Bicarbonate [cytosol] + Bilirubin monoglucuronide [extracellular space] + S-glutathionyl-ethacrynic-acid [cytosol] <=> Bicarbonate [extracellular space] + Bilirubin monoglucuronide [cytosol] + S-glutathionyl-ethacrynic-acid [extracellular space]

104. Resistance-Nodulation-Cell Division (RND) TCDB:2.A.60.1.5
   Bicarbonate [cytosol] + S-glutathionyl-ethacrynic-acid [cytosol] + prostaglandin A1(1-) [extracellular space] <=> Bicarbonate [extracellular space] + S-glutathionyl-ethacrynic-acid [extracellular space] + prostaglandin A1(1-) [cytosol]

105. Resistance-Nodulation-Cell Division (RND) TCDB:2.A.60.1.5
   Bicarbonate [cytosol] + S-glutathionyl-ethacrynic-acid [cytosol] + Prostaglandin A2 [extracellular space] <=> Bicarbonate [extracellular space] + S-glutathionyl-ethacrynic-acid [extracellular space] + Prostaglandin A2 [cytosol]

106. Resistance-Nodulation-Cell Division (RND) TCDB:2.A.60.1.5
   Bicarbonate [cytosol] + S-glutathionyl-ethacrynic-acid [cytosol] + prostaglandin-b1 [extracellular space] <=> Bicarbonate [extracellular space] + S-glutathionyl-ethacrynic-acid [extracellular space] + prostaglandin-b1 [cytosol]

107. Resistance-Nodulation-Cell Division (RND) TCDB:2.A.60.1.5
   Bicarbonate [cytosol] + S-glutathionyl-ethacrynic-acid [cytosol] + prostaglandin-b2 [extracellular space] <=> Bicarbonate [extracellular space] + S-glutathionyl-ethacrynic-acid [extracellular space] + prostaglandin-b2 [cytosol]

108. Resistance-Nodulation-Cell Division (RND) TCDB:2.A.60.1.5
   Bicarbonate [cytosol] + S-glutathionyl-ethacrynic-acid [cytosol] + prostaglandin C1(1-) [extracellular space] <=> Bicarbonate [extracellular space] + S-glutathionyl-ethacrynic-acid [extracellular space] + prostaglandin C1(1-) [cytosol]

109. Resistance-Nodulation-Cell Division (RND) TCDB:2.A.60.1.5
   Bicarbonate [cytosol] + S-glutathionyl-ethacrynic-acid [cytosol] + prostaglandin-c2 [extracellular space] <=> Bicarbonate [extracellular space] + S-glutathionyl-ethacrynic-acid [extracellular space] + prostaglandin-c2 [cytosol]

110. Resistance-Nodulation-Cell Division (RND) TCDB:2.A.60.1.5
   Bicarbonate [cytosol] + S-glutathionyl-ethacrynic-acid [cytosol] + prostaglandin-d1 [extracellular space] <=> Bicarbonate [extracellular space] + S-glutathionyl-ethacrynic-acid [extracellular space] + prostaglandin-d1 [cytosol]

111. Resistance-Nodulation-Cell Division (RND) TCDB:2.A.60.1.5
   Bicarbonate [cytosol] + prostaglandin D2(1-) [extracellular space] + S-glutathionyl-ethacrynic-acid [cytosol] <=> Bicarbonate [extracellular space] + prostaglandin D2(1-) [cytosol] + S-glutathionyl-ethacrynic-acid [extracellular space]

112. Resistance-Nodulation-Cell Division (RND) TCDB:2.A.60.1.5
   Bicarbonate [cytosol] + S-glutathionyl-ethacrynic-acid [cytosol] + prostaglandin-d3 [extracellular space] <=> Bicarbonate [extracellular space] + S-glutathionyl-ethacrynic-acid [extracellular space] + prostaglandin-d3 [cytosol]

113. Resistance-Nodulation-Cell Division (RND) TCDB:2.A.60.1.5
   Bicarbonate [cytosol] + prostaglandin E1(1-) [extracellular space] + S-glutathionyl-ethacrynic-acid [cytosol] <=> Bicarbonate [extracellular space] + prostaglandin E1(1-) [cytosol] + S-glutathionyl-ethacrynic-acid [extracellular space]

114. Resistance-Nodulation-Cell Division (RND) TCDB:2.A.60.1.5
   Bicarbonate [cytosol] + S-glutathionyl-ethacrynic-acid [cytosol] + Prostaglandin E3 [extracellular space] <=> Bicarbonate [extracellular space] + S-glutathionyl-ethacrynic-acid [extracellular space] + Prostaglandin E3 [cytosol]

115. Resistance-Nodulation-Cell Division (RND) TCDB:2.A.60.1.5
   Bicarbonate [cytosol] + S-glutathionyl-ethacrynic-acid [cytosol] + prostaglandin-f1alpha [extracellular space] <=> Bicarbonate [extracellular space] + S-glutathionyl-ethacrynic-acid [extracellular space] + prostaglandin-f1alpha [cytosol]

116. Resistance-Nodulation-Cell Division (RND) TCDB:2.A.60.1.5
   Bicarbonate [cytosol] + prostaglandin F2alpha(1-) [extracellular space] + S-glutathionyl-ethacrynic-acid [cytosol] <=> Bicarbonate [extracellular space] + prostaglandin F2alpha(1-) [cytosol] + S-glutathionyl-ethacrynic-acid [extracellular space]

117. Resistance-Nodulation-Cell Division (RND) TCDB:2.A.60.1.5
   Bicarbonate [cytosol] + S-glutathionyl-ethacrynic-acid [cytosol] + prostaglandin-f2beta [extracellular space] <=> Bicarbonate [extracellular space] + S-glutathionyl-ethacrynic-acid [extracellular space] + prostaglandin-f2beta [cytosol]